Lipopolysaccharide biosynthesis - Chlamydia trachomatis L2b/UCH-1/proctitis
KEGG pathway ctl00540
Organism: Chlamydia trachomatis L2b/UCH-1/proctitis (Prokaryotes > Bacteria > Chlamydiota > Chlamydia)
Projected from a reference pathway through KEGG orthologs, so not all of it need apply to this organism.
Class: Metabolism > Glycan biosynthesis and metabolism

KDO2-lipid A biosynthesis, Raetz pathway, LpxL-LpxM type (module M00060, partly present)
1) UDP-N-acetyl-alpha-D-glucosamine => UDP-3-O-(3-hydroxytetradecanoyl)-N-acetylglucosamine. (3R)-3-Hydroxytetradecanoyl-[acyl-carrier protein] + UDP-N-acetyl-alpha-D-glucosamine <=> Acyl-carrier protein + UDP-3-O-(3-hydroxytetradecanoyl)-N-acetylglucosamine (R04567, EC 2.3.1.129). Catalysed by UDP-N-acetylglucosamine acyltransferase: lpxA (CTLon_0788).
2) UDP-3-O-(3-hydroxytetradecanoyl)-N-acetylglucosamine => UDP-3-O-(3-hydroxytetradecanoyl)-D-glucosamine. UDP-3-O-(3-hydroxytetradecanoyl)-N-acetylglucosamine + H2O <=> UDP-3-O-(3-hydroxytetradecanoyl)-D-glucosamine + Acetate (R04587, EC 3.5.1.108). Catalysed by UDP-3-O-[3-hydroxymyristoyl] N-acetylglucosamine deacetylase: lpxC (CTLon_0790).
3) UDP-3-O-(3-hydroxytetradecanoyl)-D-glucosamine => UDP-2,3-bis(3-hydroxytetradecanoyl)glucosamine. UDP-3-O-(3-hydroxytetradecanoyl)-D-glucosamine + (3R)-3-Hydroxytetradecanoyl-[acyl-carrier protein] <=> UDP-2,3-bis(3-hydroxytetradecanoyl)glucosamine + Acyl-carrier protein (R04550, EC 2.3.1.191). Catalysed by UDP-3-O-[3-hydroxymyristoyl] glucosamine N-acyltransferase: lpxD (CTLon_0491).
4) UDP-2,3-bis(3-hydroxytetradecanoyl)glucosamine => Lipid X. Reaction R04549. No gene is listed for this step.
5) UDP-2,3-bis(3-hydroxytetradecanoyl)glucosamine + Lipid X => Lipid A disaccharide. UDP-2,3-bis(3-hydroxytetradecanoyl)glucosamine + Lipid X <=> UDP + Lipid A disaccharide (R04606, EC 2.4.1.182). Catalysed by lipid-A-disaccharide synthase: lpxB (CTLon_0664).
6) Lipid A disaccharide => 2,3,2'3'-Tetrakis(3-hydroxytetradecanoyl)-D-glucosaminyl-1,6-beta-D-glucosamine 1,4'-bisphosphate. ATP + Lipid A disaccharide <=> ADP + 2,3,2'3'-Tetrakis(3-hydroxytetradecanoyl)-D-glucosaminyl-1,6-beta-D-glucosamine 1,4'-bisphosphate (R04657, EC 2.7.1.130). Catalysed by tetraacyldisaccharide 4'-kinase: CTLon_0655.
7) 2,3,2'3'-Tetrakis(3-hydroxytetradecanoyl)-D-glucosaminyl-1,6-beta-D-glucosamine 1,4'-bisphosphate => 3-Deoxy-D-manno-octulosonyl-lipid IV(A). 2,3,2'3'-Tetrakis(3-hydroxytetradecanoyl)-D-glucosaminyl-1,6-beta-D-glucosamine 1,4'-bisphosphate + CMP-3-deoxy-D-manno-octulosonate <=> 3-Deoxy-D-manno-octulosonyl-lipid IV(A) + CMP (R04658, EC 2.4.99.12). Catalysed by 3-deoxy-D-manno-octulosonic-acid transferase: gseA (CTLon_0455).
8) 3-Deoxy-D-manno-octulosonyl-lipid IV(A) => KDO2-lipid IVA. 3-Deoxy-D-manno-octulosonyl-lipid IV(A) + CMP-3-deoxy-D-manno-octulosonate <=> KDO2-lipid IVA + CMP (R05074, EC 2.4.99.13). Catalysed by 3-deoxy-D-manno-octulosonic-acid transferase: gseA.
9) KDO2-lipid IVA => Lauroyl-KDO2-lipid IV(A). Dodecanoyl-[acyl-carrier protein] + KDO2-lipid IVA <=> Lauroyl-KDO2-lipid IV(A) + Acyl-carrier protein (R05146, EC 2.3.1.241). Catalysed by Kdo2-lipid IVA lauroyltransferase/acyltransferase: htrB (CTLon_0260).
10) Lauroyl-KDO2-lipid IV(A) => KDO2-lipid A. Reaction R05075. No gene is listed for this step.

Further reactions
D-Arabinose 5-phosphate => 3-Deoxy-D-manno-octulosonate 8-phosphate. 3-Deoxy-D-manno-octulosonate 8-phosphate + Orthophosphate <=> Phosphoenolpyruvate + D-Arabinose 5-phosphate + H2O (R03254, EC 2.5.1.55). Catalysed by 2-dehydro-3-deoxyphosphooctonate aldolase (KDO 8-P synthase): kdsA (CTLon_0024).
3-Deoxy-D-manno-octulosonate => CMP-3-deoxy-D-manno-octulosonate. CTP + 3-Deoxy-D-manno-octulosonate <=> Diphosphate + CMP-3-deoxy-D-manno-octulosonate (R03351, EC 2.7.7.38). Catalysed by 3-deoxy-manno-octulosonate cytidylyltransferase (CMP-KDO synthetase): kdsB (CTLon_0429).
Octadecanoyl-[acyl-carrier protein] + H. pylori KDO2-lipid IVA <=> Stearoyl-KDO2-lipid IVA + Acyl-carrier protein (R12193, EC 2.3.1.-). Catalysed by Kdo2-lipid IVA lauroyltransferase/acyltransferase: htrB.
D-Arabinose 5-phosphate <=> D-Ribulose 5-phosphate (R01530, EC 5.3.1.13). Catalysed by arabinose-5-phosphate isomerase: CTLon_0652.
3-Deoxy-D-manno-octulosonyl-lipid IV(A) + CMP-3-deoxy-D-manno-octulosonate <=> Di[3-deoxy-D-manno-octulosonyl]-lipid IV(A) + CMP (R06285, EC 2.4.99.13). Catalysed by 3-deoxy-D-manno-octulosonic-acid transferase: gseA.
